# Pyruvate metabolism - Streptococcus pyogenes NZ131 (serotype M49)
KEGG pathway soz00620
Organism: Streptococcus pyogenes NZ131 (serotype M49) (Prokaryotes > Bacteria > Bacilli > Streptococcus)
Derived from the reference map by orthology, which does not show that the pathway is active here.
Class: Metabolism > Carbohydrate metabolism

## Pyruvate oxidation, pyruvate => acetyl-CoA (module M00307, complete in this genome)
(1) Pyruvate + Thiamin diphosphate => 2-(alpha-Hydroxyethyl)thiamine diphosphate. Pyruvate + Thiamin diphosphate <=> 2-(alpha-Hydroxyethyl)thiamine diphosphate + CO2 (R00014, EC 1.2.4.1). Catalysed by pyruvate dehydrogenase E1 component subunit alpha: acoA (Spy49_0807); pyruvate dehydrogenase E1 component subunit beta: acoB (Spy49_0808).
(2) 2-(alpha-Hydroxyethyl)thiamine diphosphate + Enzyme N6-(lipoyl)lysine <=> [Dihydrolipoyllysine-residue acetyltransferase] S-acetyldihydrolipoyllysine + Thiamin diphosphate (R03270, EC 1.2.4.1). Catalysed by pyruvate dehydrogenase E1 component subunit alpha: acoA; pyruvate dehydrogenase E1 component subunit beta: acoB.
(3) [Dihydrolipoyllysine-residue acetyltransferase] S-acetyldihydrolipoyllysine <=> Acetyl-CoA + Enzyme N6-(dihydrolipoyl)lysine. Acetyl-CoA + Enzyme N6-(dihydrolipoyl)lysine <=> CoA + [Dihydrolipoyllysine-residue acetyltransferase] S-acetyldihydrolipoyllysine (R02569, EC 2.3.1.12). Catalysed by pyruvate dehydrogenase E2 component (dihydrolipoyllysine-residue acetyltransferase): acoC (Spy49_0809).
* Alternative to steps 1-3: Pyruvate => Acetyl-CoA. Pyruvate + CoA + NAD+ <=> Acetyl-CoA + CO2 + NADH + H+ (R00209, EC 1.2.1.104). Catalysed by pyruvate dehydrogenase E1 component subunit alpha: acoA; pyruvate dehydrogenase E1 component subunit beta: acoB; dihydrolipoyl dehydrogenase: acoL (Spy49_0810); pyruvate dehydrogenase E2 component (dihydrolipoyllysine-residue acetyltransferase): acoC.
(4) Enzyme N6-(dihydrolipoyl)lysine <=> Enzyme N6-(lipoyl)lysine. Enzyme N6-(dihydrolipoyl)lysine + NAD+ <=> Enzyme N6-(lipoyl)lysine + NADH + H+ (R07618, EC 1.8.1.4). Catalysed by dihydrolipoyl dehydrogenase: acoL.

## Phosphate acetyltransferase-acetate kinase pathway, acetyl-CoA => acetate (module M00579, complete in this genome)
(1) Acetyl-CoA <=> Acetyl phosphate. Acetyl-CoA + Orthophosphate <=> CoA + Acetyl phosphate (R00230, EC 2.3.1.8). Catalysed by phosphate acetyltransferase: pta (Spy49_0880).
(2) Acetyl phosphate <=> Acetate. ATP + Acetate <=> ADP + Acetyl phosphate (R00315, EC 2.7.2.1). Catalysed by acetate kinase: ackA (Spy49_0098).

## Further reactions
* Phosphoenolpyruvate => Oxaloacetate. Orthophosphate + Oxaloacetate <=> H2O + Phosphoenolpyruvate + CO2 (R00345, EC 4.1.1.31). Catalysed by phosphoenolpyruvate carboxylase: ppc (Spy49_0513).
* Phosphoenolpyruvate => Pyruvate. ATP + Pyruvate <=> ADP + Phosphoenolpyruvate (R00200, EC 2.7.1.40). Catalysed by pyruvate kinase: pyk (Spy49_1017c).
* Acetyl phosphate => Acetate. Acetyl phosphate + H2O <=> Acetate + Orthophosphate (R00317, EC 3.6.1.7). Catalysed by acylphosphatase: Spy49_0292c.
* Acetyl-CoA + Formate <=> Pyruvate. Acetyl-CoA + Formate <=> CoA + Pyruvate (R00212, EC 2.3.1.54). Catalysed by formate C-acetyltransferase: pfl (Spy49_1442).
* Acetyl-CoA => Acetoacetyl-CoA. 2 Acetyl-CoA <=> CoA + Acetoacetyl-CoA (R00238, EC 2.3.1.9). Catalysed by acetyl-CoA C-acetyltransferase: atoB (Spy49_1268), Spy49_0440, Spy49_0123.
* (S)-Malate <=> Pyruvate. (S)-Malate + NAD+ <=> Pyruvate + CO2 + NADH + H+ (R00214, EC 1.1.1.38). Catalysed by malate dehydrogenase (oxaloacetate-decarboxylating): Spy49_0864.
* Acetyl-CoA => Malonyl-CoA. ATP + Acetyl-CoA + HCO3- <=> ADP + Orthophosphate + Malonyl-CoA (R00742, EC 6.4.1.2). Catalysed by acetyl-CoA carboxylase, biotin carboxylase subunit: accC (Spy49_1361c); acetyl-CoA carboxylase carboxyl transferase subunit alpha: accA (Spy49_1359c); acetyl-CoA carboxylase carboxyl transferase subunit beta: accD (Spy49_1360c); acetyl-CoA carboxylase biotin carboxyl carrier protein: accB (Spy49_1363c).
* (R)-Lactate <=> Pyruvate. (R)-Lactate + NAD+ <=> Pyruvate + NADH + H+ (R00704, EC 1.1.1.28). Catalysed by D-lactate dehydrogenase: Spy49_0919.
* Phosphoenolpyruvate => Pyruvate. Nucleoside triphosphate + Pyruvate <=> NDP + Phosphoenolpyruvate (R02320, EC 2.7.1.40). Catalysed by pyruvate kinase: pyk.
* Oxaloacetate => Pyruvate. Oxaloacetate + 2 Sodium cation <=> Pyruvate + CO2 + 2 Sodium cation (R12212, EC 7.2.4.2). Catalysed by oxaloacetate decarboxylase (Na+ extruding) subunit alpha: Spy49_0923, oadA (Spy49_0939); oxaloacetate decarboxylase (Na+ extruding) subunit gamma: Spy49_0924; carboxybiotin decarboxylase: Spy49_0926, Spy49_0933.
* (S)-Lactate <=> Pyruvate. (S)-Lactate + NAD+ <=> Pyruvate + NADH + H+ (R00703, EC 1.1.1.27). Catalysed by L-lactate dehydrogenase: ldh (Spy49_0904c).
* Acetaldehyde <=> Acetyl-CoA. Acetaldehyde + CoA + NAD+ <=> Acetyl-CoA + NADH + H+ (R00228, EC 1.2.1.10). Catalysed by acetaldehyde dehydrogenase / alcohol dehydrogenase: adhE (Spy49_0038).
* Ethanol <=> Acetaldehyde. Ethanol + NAD+ <=> Acetaldehyde + NADH + H+ (R00754, EC 1.1.1.1). Catalysed by acetaldehyde dehydrogenase / alcohol dehydrogenase: adhE; alcohol dehydrogenase, propanol-preferring: adhP (Spy49_0039).
* (R)-S-Lactoylglutathione => (R)-Lactate. (R)-S-Lactoylglutathione + H2O <=> Glutathione + (R)-Lactate (R01736, EC 3.1.2.6). Catalysed by hydroxyacylglutathione hydrolase: Spy49_0539c.
* (R)-S-Lactoylglutathione <=> Methylglyoxal. (R)-S-Lactoylglutathione <=> Glutathione + Methylglyoxal (R02530, EC 4.4.1.5). Catalysed by lactoylglutathione lyase: gloA (Spy49_0429c).

## Compounds on the reference map, across all species
Pyruvate; Acetyl-CoA; Acetate; Oxaloacetate; Succinate; Formate; Thiamin diphosphate; Phosphoenolpyruvate; Malonyl-CoA; Acetaldehyde; Fumarate; (S)-Malate; (S)-Lactate; Acetyl phosphate; (R)-Lactate; Acetoacetyl-CoA; (S)-Lactaldehyde; Ethanol; Methylglyoxal; (R)-Lactaldehyde; (R)-2-Hydroxybutane-1,2,4-tricarboxylate; (R)-2-Ethylmalate; alpha-Isopropylmalate; Acetylenedicarboxylate; (R)-S-Lactoylglutathione; 2-Hydroxyethylenedicarboxylate; 2-(alpha-Hydroxyethyl)thiamine diphosphate; Acetyl adenylate; 2-Propylmalate; Enzyme N6-(lipoyl)lysine; Enzyme N6-(dihydrolipoyl)lysine; [Dihydrolipoyllysine-residue acetyltransferase] S-acetyldihydrolipoyllysine

## Modules complete in this genome
* Phosphate acetyltransferase-acetate kinase pathway, acetyl-CoA => acetate (M00579)
* Pyruvate oxidation, pyruvate => acetyl-CoA (M00307)

## Related pathways
* Glycolysis / Gluconeogenesis; Citrate cycle (TCA cycle); Fatty acid biosynthesis; Alanine, aspartate and glutamate metabolism; Glycine, serine and threonine metabolism; Valine, leucine and isoleucine biosynthesis; Glyoxylate and dicarboxylate metabolism; Propanoate metabolism; Butanoate metabolism; Nicotinate and nicotinamide metabolism
